De Novo Triacylglycerol Biosynthesis TG(16:1(9Z)/20:0/20:0) (SMP0074394, PW075410)

Organism: Bos taurus
Category: Metabolic

Reactions and transport:
1. NADH + Dihydroxyacetone phosphate + Hydrogen Ion => NAD + Glycerol 3-phosphate; catalyst: Glycerol-3-phosphate dehydrogenase [NAD(+)], cytoplasmic (GPD1)
2. Palmitoleyl-CoA + Glycerol 3-phosphate => Coenzyme A + LPA(16:1(9Z)/0:0); catalyst: Dihydroxyacetone phosphate acyltransferase (GNPAT)
3. Transport: LPA(16:1(9Z)/0:0) [Mitochondrial Outer Membrane] => LPA(16:1(9Z)/0:0) [Endoplasmic Reticulum Membrane]
4. Eicosanoyl-CoA + LPA(16:1(9Z)/0:0) => Coenzyme A + PA(16:1(9Z)/20:0); catalyst: 1-acyl-sn-glycerol-3-phosphate acyltransferase alpha (AGPAT1)
5. Water + PA(16:1(9Z)/20:0) => DG(16:1(9Z)/20:0/0:0) + Phosphate; catalyst: Lipin 1 (LPIN1)
6. Eicosanoyl-CoA + DG(16:1(9Z)/20:0/0:0) => Coenzyme A + TG(16:1(9Z)/20:0/20:0)[iso3]; catalyst: Diacylglycerol O-acyltransferase 1 (DGAT1)

Linked pathways:
Glycolysis via Dihydroxyacetone phosphate

Proteins:
Glycerol-3-phosphate dehydrogenase [NAD(+)], cytoplasmic (GPD1, Q5EA88); Dihydroxyacetone phosphate acyltransferase (GNPAT, A4IF87); Lipin 1 (LPIN1, E1BPE8); Diacylglycerol O-acyltransferase 1 (DGAT1, Q8MK44); 1-acyl-sn-glycerol-3-phosphate acyltransferase alpha (AGPAT1, Q95JH2)

Metabolites:
Coenzyme A; DG(16:1(9Z)/20:0/0:0); Dihydroxyacetone phosphate; Eicosanoyl-CoA; Glycerol 3-phosphate; Hydrogen Ion; LPA(16:1(9Z)/0:0); NAD; NADH; PA(16:1(9Z)/20:0); Palmitoleyl-CoA; Phosphate; TG(16:1(9Z)/20:0/20:0)[iso3]; Water

Summary:
A triglyceride (TG, triacylglycerol, TAG, or triacylglyceride) is an ester derived from glycerol and three fatty acids. Triglycerides are the main constituents of body fat in humans and other animals, as well as vegetable fat. They are also present in the blood to enable the bidirectional transference of adipose fat and blood glucose from the liver, and are a major component of human skin oils (Wikipedia). De novo biosynthesis of triglycerides is also known as the phosphatidic acid pathway, and it is mainly associated with the liver and adipose tissue. All membrane-localized enzymes are coloured dark green in the image. First, dihydroxyacetone phosphate (or glycerone phosphate) from glycolysis is used by the cytosolic enzyme glycerol-3-phosphate dehydrogenase [NAD(+)] to synthesize sn-glycerol 3-phosphate. Second, the mitochondrial outer membrane enzyme glycerol-3-phosphate acyltransferase esterifies an acyl-group to the sn-1 position of sn-glycerol 3-phosphate to form 1-acyl-sn-glycerol 3-phosphate (lysophosphatidic acid or LPA). The next three steps are localized to the endoplasmic reticulum membrane. The enzyme 1-acyl-sn-glycerol-3-phosphate acyltransferase converts LPA into phosphatidic acid (1,2-diacyl-sn-glycerol 3-phosphate) by esterifying an acyl-group to the sn-2 position of the glycerol backbone. Next, magnesium-dependent phosphatidate phosphatase catalyzes the conversion of phosphatidic acid into diacylglycerol. Last, the enzyme diacylglycerol O-acyltransferase synthesizes triacylglycerol from diacylglycerol and a fatty acyl-CoA.